AGORA 1.03 Anaerococcus vaginalis ATCC 51170: Fructose and mannose metabolism
Organism: Anaerococcus vaginalis ATCC 51170
6 reactions and 9 genes.

- D-Fructose 1-phosphate ⇌ Dihydroxyacetone phosphate + D-Glyceraldehyde in the cytosol. D-Fructose 1-Phosphate D-Glyceraldehyde-3-Phosphate-Lyase (EC 4.1.2.13), encoded by g.2788.peg.776 or g.2788.peg.783 or g.2788.peg.335.
- ATP + D-Glyceraldehyde → ADP + Glyceraldehyde 3-phosphate + proton in the cytosol. Triokinase (EC 2.7.1.28), encoded by g.2788.peg.1487.
- ATP + L-fucose → ADP + L-Fucose 1-phosphate + proton in the cytosol. Fucokinase (EC 2.7.1.52), encoded by g.2788.peg.1034 or g.2788.peg.363.
- D-Mannose 6-phosphate ⇌ D-Fructose 6-phosphate in the cytosol. Mannose-6-Phosphate Isomerase (EC 5.3.1.8), encoded by g.2788.peg.224.
- Nicotinamide adenine dinucleotide + D-Sorbitol 6-phosphate ⇌ D-Fructose 6-phosphate + proton + Nicotinamide adenine dinucleotide - reduced in the cytosol. sorbitol-6-phosphate dehydrogenase (EC 1.1.1.140), encoded by g.2788.peg.1326 or g.2788.peg.1326.
- D-glucose ⇌ D-Fructose in the cytosol. xylose isomerase (EC 5.3.1.5), encoded by g.2788.peg.1589.

Genes: g.2788.peg.776, g.2788.peg.783, g.2788.peg.335, g.2788.peg.1034, g.2788.peg.363, g.2788.peg.224, g.2788.peg.1326, g.2788.peg.1487, g.2788.peg.1589